SRR9222239.asm1 (Gibbons-Lab/2021_microbiome_course_data): Lysine biosynthesis
Organism: an organism or community that the file does not name
7 reactions and 6 genes.
The model file names no subsystems; reactions are grouped by the subsystem or pathway that their identifiers have in BiGG, VMH, KEGG or MetaCyc, so a group may be only a fragment of its pathway.

reaction | equation | compartment | EC | gene rule | PMID
DHDPRx_r: Dihydrodipicolinate reductase (NADH) reversible | 2,3-Dihydrodipicolinate + H+ + NADH -> NAD+ + 2,3,4,5-Tetrahydrodipicolinate | cytosol | 1.3.1.26 | k141_39_40 | -
THPAT: L-2,3,4,5-tetrahydrodipicolinate N2-acetyltransferase | Acetyl-CoA + H2O + 2,3,4,5-Tetrahydrodipicolinate <-> CoA + N-Acetyl-L-2-amino-6-oxopimelate | cytosol | 2.3.1.-, 2.3.1.89 | k141_61_33 | -
ADAPAT: E N-acetyl-L,L-diaminopimelate aminotransferase | L-Glutamate + N-Acetyl-L-2-amino-6-oxopimelate <-> 2-Oxoglutarate + N6-Acetyl-LL-2,6-diaminoheptanedioate | cytosol | 2.6.1.- | k141_37_12 | -
AACT | Acetyl-CoA + 2-Oxoglutarate + H2O + 2 H+ <-> CoA + 2 Hydroxybutane 1 2 4 tricarboxylate C7H7O7 | cytosol | - | k141_93_27 | -
HCITI | 2 Hydroxybutane 1 2 4 tricarboxylate C7H7O7 <-> Homoisocitrate C7H7O7 | cytosol | - | - | -
HICITD | Homoisocitrate C7H7O7 + NAD+ <-> 2 Oxoadipate + CO2 + 3 H+ + NADH | cytosol | - | k141_93_27 | -
DAPDA: N-acetyl-L,L-diaminopimelate deacetylase | H2O + N6-Acetyl-LL-2,6-diaminoheptanedioate <-> LL-2,6-Diaminoheptanedioate + Acetate | cytosol | 3.5.1.47 | k141_124_34 or k141_61_34 | -